One subsystem of filtered-Reactions.tbl (DriesClose/Validation-PaRMMoSaHN), a genome-scale metabolic model of an organism or community that the file does not name: 24 reactions and 3 genes.

reaction | equation | compartment | EC | gene rule | PMID
2,5-dioxopentanoate:NADP+ 5-oxidoreductase | H2O + NADP + 2,5-Dioxopentanoate <-> 2 H+ + 2-Oxoglutarate + NADPH | cytosol | 1.2.1.3, 1.1.1.70 | BPNJPA_01710 or BPNJPA_01715 or BPNJPA_14555 | -
Acetaldehyde:NAD+ oxidoreductase | H2O + NAD + Acetaldehyde -> 2 H+ + NADH + Acetate | cytosol | 1.2.1.3, 1.1.1.70 | BPNJPA_01710 or BPNJPA_01715 or BPNJPA_14555 | -
3-aminopropanal:NAD+ oxidoreductase | 2 H+ + NADH + beta-Alanine <-> H2O + NAD + 3-Aminopropanal | cytosol | 1.2.1.3, 1.1.1.70 | BPNJPA_01710 or BPNJPA_01715 or BPNJPA_14555 | -
D-Glyceraldehyde:NAD+ oxidoreductase | H2O + NAD + D-Glyceraldehyde -> 2 H+ + NADH + Glycerate | cytosol | 1.2.1.3, 1.1.1.70 | BPNJPA_01710 or BPNJPA_01715 or BPNJPA_14555 | -
4-Aminobutyraldehyde:NAD+ oxidoreductase | H2O + NADP + 4-Aminobutanal -> 2 H+ + NADPH + GABA | cytosol | 1.2.1.3, 1.1.1.70 | BPNJPA_01710 or BPNJPA_01715 or BPNJPA_14555 | -
4-aminobutanal:NAD+ 1-oxidoreductase | H2O + NAD + 4-Aminobutanal -> 2 H+ + NADH + GABA | cytosol | 1.2.1.3, 1.1.1.70 | BPNJPA_01710 or BPNJPA_01715 or BPNJPA_14555 | -
Indole-3-acetaldehyde:NAD+ oxidoreductase | H2O + NAD + Indoleacetaldehyde <-> 2 H+ + NADH + Indoleacetate | cytosol | 1.2.1.3, 1.1.1.70 | BPNJPA_01710 or BPNJPA_01715 or BPNJPA_14555 | -
2-Propyn-1-al:NAD+ oxidoreductase | H2O + NAD + 2-Propyn-1-al <-> 2 H+ + NADH + Propynoate | cytosol | 1.2.1.3, 1.1.1.70 | BPNJPA_01710 or BPNJPA_01715 or BPNJPA_14555 | -
D-Glucuronolactone:NAD+ oxidoreductase | 2 H2O + NAD + Glucurone -> 3 H+ + NADH + D-Glucarate | cytosol | 1.2.1.3, 1.1.1.70 | BPNJPA_01710 or BPNJPA_01715 or BPNJPA_14555 | -
4-Trimethylammoniobutanal:NAD+ 1-oxidoreductase | H2O + NAD + 4-Trimethylammoniobutanal <-> 2 H+ + NADH + gamma-butyrobetaine | cytosol | 1.2.1.3, 1.1.1.70 | BPNJPA_01710 or BPNJPA_01715 or BPNJPA_14555 | -
3,4-Dihydroxyphenylacetaldehyde:NAD+ oxidoreductase | H2O + NAD + Protocatechuatealdehyde <-> 2 H+ + NADH + Homoprotocatechuate | cytosol | 1.2.1.3, 1.1.1.70 | BPNJPA_01710 or BPNJPA_01715 or BPNJPA_14555 | -
(S)-Methylmalonate semialdehyde:NAD+ oxidoreductase | H2O + NAD + 3-Oxo-2-methylpropanoate <-> 2 H+ + NADH + Methylmalonate | cytosol | 1.2.1.3, 1.1.1.70 | BPNJPA_01710 or BPNJPA_01715 or BPNJPA_14555 | -
Imidazole acetaldehyde:NAD+ oxidoreductase | H2O + NAD + Imidazole acetaldehyde <-> 2 H+ + NADH + 4-Imidazoleacetate | cytosol | 1.2.1.3, 1.1.1.70 | BPNJPA_01710 or BPNJPA_01715 or BPNJPA_14555 | -
3alpha,7alpha-Dihydroxy-5beta-cholestan-26-al:NAD+ oxidoreductase | H2O + NAD + 3alpha,7alpha-Dihydroxy-5beta-cholestan-26-al <-> 2 H+ + NADH + 3alpha,7alpha-Dihydroxy-5beta-cholestanate | cytosol | 1.2.1.3, 1.1.1.70 | BPNJPA_01710 or BPNJPA_01715 or BPNJPA_14555 | -
3,4-Dihydroxymandelaldehyde:NAD+ oxidoreductase | H2O + NAD + 3,4-Dihydroxymandelaldehyde <-> 2 H+ + NADH + Dihydroxymandelic acid | cytosol | 1.2.1.3, 1.1.1.70 | BPNJPA_01710 or BPNJPA_01715 or BPNJPA_14555 | -
3-Methoxy-4-hydroxyphenylglycolaldehyde:NAD+ oxidoreductase | H2O + NAD + 3-Methoxy-4-hydroxyphenylglycolaldehyde <-> 2 H+ + NADH + Vanillylmandelic acid | cytosol | 1.2.1.3, 1.1.1.70 | BPNJPA_01710 or BPNJPA_01715 or BPNJPA_14555 | -
5-Hydroxyindoleacetaldehyde:NAD+ oxidoreductase | H2O + NAD + 5-Hydroxyindoleacetaldehyde <-> 2 H+ + NADH + 5-Hydroxyindoleacetate | cytosol | 1.2.1.3, 1.1.1.70 | BPNJPA_01710 or BPNJPA_01715 or BPNJPA_14555 | -
N4-Acetylaminobutanal:NAD+ oxidoreductase | H2O + NAD + N4-Acetylaminobutanal <-> 2 H+ + NADH + 4-Acetamidobutanoate | cytosol | 1.2.1.3, 1.1.1.70 | BPNJPA_01710 or BPNJPA_01715 or BPNJPA_14555 | -
Chloroacetaldehyde:NAD+ oxidoreductase | H2O + NAD + 2-Chloroethanal <-> 2 H+ + NADH + Chloroacetic acid | cytosol | 1.2.1.3, 1.1.1.70 | BPNJPA_01710 or BPNJPA_01715 or BPNJPA_14555 | -
Aldehyde:NAD+ oxidoreductase | H2O + NAD + Perillaldehyde <-> 2 H+ + NADH + Perillic acid | cytosol | 1.2.1.3, 1.1.1.70 | BPNJPA_01710 or BPNJPA_01715 or BPNJPA_14555 | -
1-octanal dehydrogenase (NAD+) | H2O + NAD + octanal <-> 2 H+ + NADH + octanoate | cytosol | 1.2.1.3, 1.1.1.70 | BPNJPA_01710 or BPNJPA_01715 or BPNJPA_14555 | -
aldehyde dehydrogenase, putative / antiquitin, putative | H2O + NADP + Acetaldehyde -> 2 H+ + NADPH + Acetate | cytosol | 1.2.1.3, 1.1.1.70 | BPNJPA_01710 or BPNJPA_01715 or BPNJPA_14555 | -
3-Butyn-1-al:NAD+ oxidoreductase | H2O + NAD + 3-Butyn-1-al <-> 2 H+ + NADH + 3-Butynoate | cytosol | 1.2.1.3, 1.1.1.70 | BPNJPA_01710 or BPNJPA_01715 or BPNJPA_14555 | -
ALDEHYDE DEHYDROGENASE | H2O + NAD + 2-Oxopropanal -> Pyruvate + 2 H+ + NADH | cytosol | 1.2.1.3, 1.1.1.70 | BPNJPA_01710 or BPNJPA_01715 or BPNJPA_14555 | -

Subsystem: fatty acid alpha-oxidation I (plants)